Synthesis and degradation of ketone bodies in Firmicutes bacterium CAG:534 (metagenomic species pangenome msp_0330)
Subsystem of Gut microbiome atlas model msp_0330, a genome-scale metabolic model of Firmicutes bacterium CAG:534 (metagenomic species pangenome msp_0330). It holds 3 reactions.
The model file names no subsystems; reactions are grouped by the subsystem or pathway that their identifiers have in BiGG, VMH, KEGG or MetaCyc, so a group may be only a fragment of its pathway.

reaction | equation | compartment | EC | gene rule | PMID
(S)-3-Hydroxy-3-methylglutaryl-CoA acetoacetate-lyase | HMG-CoA ⇌ Acetyl-CoA + Acetoacetate | cytosol | 4.1.3.4 | - | -
Succinyl-CoA:3-oxo-acid CoA-transferase | Succinyl-CoA + Acetoacetate ⇌ Succinate + Acetoacetyl-CoA | cytosol | 2.8.3.5 | - | -
(R)-3-Hydroxybutanoate:NAD+ oxidoreductase | NAD + (R)-3-Hydroxybutanoate ⇌ NADH + H+ + Acetoacetate | cytosol | 1.1.1.30 | - | -